One subsystem of 1896974.0 (lanl/friendlyNets), a genome-scale metabolic model of Bacteroides sp. 43_108: 3 reactions and 3 genes.
The model file names no subsystems; reactions are grouped by the subsystem or pathway that their identifiers have in BiGG, VMH, KEGG or MetaCyc, so a group may be only a fragment of its pathway.

- Glycerol-3-phosphate + NADP ⇌ NADPH + H+ + Glycerone-phosphate in the cytosol. sn-Glycerol-3-phosphate:NADP+ 2-oxidoreductase (EC 1.1.1.94), encoded by OKZ24145.1.
- NAD + Glycerol-3-phosphate ⇌ NADH + H+ + Glycerone-phosphate in the cytosol. sn-Glycerol-3-phosphate:NAD+ 2-oxidoreductase (EC 1.1.1.8, 1.1.1.94), encoded by OKZ24145.1.
- CTP + Glycerol-3-phosphate → PPi + CDPglycerol in the cytosol. CTP:sn-glycerol-3-phosphate cytidylyltransferase (EC 2.7.7.39), encoded by OKZ26765.1 or OKZ19662.1.

Subsystem: Glycerophospholipid metabolism